Atrazine degradation in Clostridioides difficile 630
Subsystem of Clostridium_difficile_630_SEED_model (csbl/Jenior_CdifficileGENRE_2021), a genome-scale metabolic model of Clostridioides difficile 630. It holds 4 reactions and 4 genes.
The model file names no subsystems; reactions are grouped by the subsystem or pathway that their identifiers have in BiGG, VMH, KEGG or MetaCyc, so a group may be only a fragment of its pathway.

1. rxn04779, EC 3.5.4.-
   H2O + H+ + Cyromazine <-> NH3 + N-Cyclopropylammeline  (cytosol_0)
   Genes: fig|272563.8.peg.1994 or fig|272563.8.peg.3642

2. rxn04780, EC 3.5.4.-
   H2O + H+ + N-Cyclopropylammeline <-> NH3 + N-Cyclopropylammelide  (cytosol_0)
   Genes: fig|272563.8.peg.1994 or fig|272563.8.peg.3642

3. rxn04781, EC 3.5.4.-
   H2O + H+ + N-Cyclopropylammelide <-> Cyanuric acid + Cyclopropylamine  (cytosol_0)
   Genes: fig|272563.8.peg.1994 or fig|272563.8.peg.3642

4. biuret amidohydrolase, EC 3.5.1.84
   H2O + Biuret <-> NH3 + Allophanate  (cytosol_0)
   Genes: fig|272563.8.peg.1842 or fig|272563.8.peg.2709

Genes: fig|272563.8.peg.1994, fig|272563.8.peg.3642, fig|272563.8.peg.1842, fig|272563.8.peg.2709